BF_SR (itsamit/BovineGut): genome-scale metabolic model of an organism or community that the file does not name
File BF_SR.sbml in the GitHub repository itsamit/BovineGut.

The model has 2563 reactions, 2647 metabolites and 1248 genes. Metabolites by compartment: c0bf 1270, c0sr 1149, extracellular space 223, cytosol 5.
The model file names no subsystems; reactions are grouped by the subsystem or pathway that their identifiers have in BiGG, VMH, KEGG or MetaCyc, so a group may be only a fragment of its pathway.

Subsystems (reactions, genes):
- Reactions with no subsystem: 739, 458
- Transport: 188, 124
- Exchange and demand reactions: 117, 0
- Purine metabolism: 108, 76
- Pyrimidine metabolism: 89, 77
- Fatty acid biosynthesis: 77, 15
- Porphyrin and chlorophyll metabolism: 63, 28
- Glycine, serine and threonine metabolism: 43, 46
- Glycolysis / Gluconeogenesis: 42, 46
- Arginine and proline metabolism: 42, 32
- Phenylalanine, tyrosine and tryptophan biosynthesis: 40, 40
- Cysteine and methionine metabolism: 37, 37
- Amino sugar and nucleotide sugar metabolism: 37, 47
- Galactose metabolism: 34, 43
- Nicotinate and nicotinamide metabolism: 33, 32
- Alanine, aspartate and glutamate metabolism: 31, 44
- Pentose and glucuronate interconversions: 30, 34
- Histidine metabolism: 28, 31
- Pentose phosphate pathway: 26, 37
- Terpenoid backbone biosynthesis: 25, 19
- Valine, leucine and isoleucine biosynthesis: 25, 11
- Starch and sucrose metabolism: 24, 46
- Folate biosynthesis: 22, 17
- Pantothenate and CoA biosynthesis: 21, 20
- Thiamine metabolism: 20, 12
- One carbon pool by folate: 20, 14
- Lipopolysaccharide biosynthesis: 19, 15
- Lysine biosynthesis: 19, 10
- Riboflavin metabolism: 18, 10
- Fructose and mannose metabolism: 18, 21
- Glyoxylate and dicarboxylate metabolism: 18, 19
- Propanoate metabolism: 17, 18
- Pyruvate metabolism: 17, 22
- Vitamin B6 metabolism: 16, 12
- Glycerophospholipid metabolism: 15, 13
- Naphthalene degradation: 15, 6
- Ubiquinone and other terpenoid-quinone biosynthesis: 14, 9
- Butanoate metabolism: 14, 14
- Peptidoglycan biosynthesis: 13, 9
- Streptomycin biosynthesis: 12, 16
- Primary bile acid biosynthesis: 12, 15
- beta-Alanine metabolism: 12, 16
- Anthocyanin biosynthesis: 12, 2
- Citrate cycle (TCA cycle): 12, 7
- Fatty acid elongation: 11, 3
- Valine, leucine and isoleucine degradation: 11, 7
- Inositol phosphate metabolism: 10, 9
- Glutathione metabolism: 10, 8
- Ascorbate and aldarate metabolism: 9, 12
- Sphingolipid metabolism: 8, 34
- Lysine degradation: 8, 7
- Phenylalanine metabolism: 8, 9
- Atrazine degradation: 8, 6
- D-Glutamine and D-glutamate metabolism: 8, 7
- Benzoate degradation: 8, 6
- Carbon fixation in photosynthetic organisms: 8, 14
- Methane metabolism: 7, 14
- Glycerolipid metabolism: 7, 9
- Limonene and pinene degradation: 6, 4
- Taurine and hypotaurine metabolism: 6, 8
- Geraniol degradation: 6, 2
- Polycyclic aromatic hydrocarbon degradation: 6, 4
- Drug metabolism - cytochrome P450: 6, 3
- Fatty Acid Degradation: 6, 6
- Phenylpropanoid biosynthesis: 5, 2
- Aminobenzoate degradation: 5, 5
- Tyrosine metabolism: 5, 4
- Tryptophan metabolism: 5, 3
- Retinol metabolism: 5, 4
- Drug metabolism - other enzymes: 5, 7
- Arachidonic acid metabolism: 4, 2
- Ether lipid metabolism: 4, 2
- Cyanoamino acid metabolism: 4, 6
- superpathway of chorismate metabolism: 4, 3
- Chloroalkane and chloroalkene degradation: 4, 3
- Nitrogen metabolism: 4, 4
- D-Alanine metabolism: 4, 3
- Xylene degradation: 4, 2
- Glycosphingolipid biosynthesis - ganglio series: 4, 20
- Zeatin biosynthesis: 4, 2
- long-chain fatty acid activation: 4, 8
- Selenocompound metabolism: 3, 3
- Phosphonate and phosphinate metabolism: 3, 3
- aerobic respiration I (cytochrome c): 3, 6
- superpathway of purines degradation in plants: 2, 2
- glycerol-3-phosphate to cytochrome bo oxidase electron transfer: 2, 2
- superpathway of (Kdo)2-lipid A biosynthesis: 2, 2
- Ethylbenzene degradation: 2, 2
- (aminomethyl)phosphonate degradation: 2, 2
- 2-deoxy-D-glucose 6-phosphate degradation: 2, 2
- poly(ribitol phosphate) wall teichoic acid biosynthesis I (B. subtilis): 2, 2
- Sulfur metabolism: 2, 2
- fructan biosynthesis: 2, 3
- citrate lyase activation: 2, 2
- Clavulanic acid biosynthesis: 2, 2
- DDT degradation: 2, 2
- rubber biosynthesis: 2, 2
- Lipid A-core biosynthesis (E. coli K-12): 2, 3
- sophoraflavanone G biosynthesis: 2, 2
- galactitol degradation: 2, 3
- superpathway of phospholipid biosynthesis II (plants): 2, 2
- ATP biosynthesis: 2, 14
- adenosylcobalamin biosynthesis II (aerobic): 2, 1
- Dioxin degradation: 2, 2
- lactose degradation II: 2, 18
- ophiobolin F biosynthesis: 2, 3
- Metabolism of xenobiotics by cytochrome P450: 2, 3
- L-lysine biosynthesis V: 2, 2
- Sesquiterpenoid and triterpenoid biosynthesis: 2, 2
- sedoheptulose bisphosphate bypass: 2, 5
- Monoterpenoid biosynthesis: 2, 3
- 2'-deoxymugineic acid phytosiderophore biosynthesis: 2, 2
- L-isoleucine degradation I: 2, 0
- L-leucine degradation I: 2, 0
- superpathway of branched chain amino acid biosynthesis: 2, 0
- Biosynthesis of siderophore group nonribosomal peptides: 2, 2
- Biosynthesis of 12-, 14- and 16-membered macrolides: 2, 1
- Steroid biosynthesis: 2, 1
- glycerol degradation I: 1, 1
- 1,3-propanediol biosynthesis (engineered): 1, 3
- glycerol degradation V: 1, 6
- heterolactic fermentation: 1, 1
- Biotin metabolism: 1, 1
- Carbon fixation pathways in prokaryotes: 1, 5
- Styrene degradation: 1, 1
- L-cysteine degradation III: 1, 1
- methylglyoxal degradation VI: 1, 1
- S-adenosyl-L-methionine cycle I: 1, 1
- pyruvate fermentation to opines: 1, 1
- acetyl-CoA fermentation to butanoate II: 1, 1
- succinoglycan biosynthesis: 1, 3
- Indole alkaloid biosynthesis: 1, 1
- Polyketide sugar unit biosynthesis: 1, 1
- Tropane, piperidine and pyridine alkaloid biosynthesis: 1, 1
- Penicillin and cephalosporin biosynthesis: 1, 2
- Caprolactam degradation: 1, 1
- arsenic detoxification (mammals): 1, 1
- enterobacterial common antigen biosynthesis: 1, 0
- 4-aminobutanoate degradation V: 1, 0

Biomass reaction GramNegativeBiomass auto biomass: 0.0250106 Peptidoglycan polymer (n subunits) + 0.154519 L-Phenylalanine + 0.010648 Phosphatidylglycerol dioctadecanoyl + 0.00309647 FAD + Protein biosynthesis + 0.010648 phosphatidylethanolamine dioctadecanoyl + 0.010648 Diisoheptadecanoylphosphatidylglycerol + 0.285438 L-Lysine + 0.135407 GTP + 0.00309647 CoA + 0.00309647 Ca2+ + 0.0160207 dGTP + 0.00309647 Siroheme + 40.1102 ATP + 0.241799 L-Isoleucine + 0.00309647 NAD + 0.00309647 Pyridoxal phosphate + 0.010648 Isoheptadecanoylcardiolipin (B. subtilis) + 0.010648 Dianteisoheptadecanoylphosphatidylethanolamine + 0.211073 L-Threonine + 0.120677 L-Tyrosine + 0.246697 L-Arginine + 0.00309647 Mn2+ + 0.0908319 UTP + 0.00309647 ACP + 0.427934 L-Alanine + 0.00309647 Mg + 0.352233 L-Valine + 0.00309647 NADP + DNA replication + 0.375389 L-Leucine + 0.0792636 L-Histidine + 0.010648 Anteisoheptadecanoylcardiolipin (B. subtilis) + 0.00309647 Heme + 0.00309647 Cu2+ + 0.0160207 dCTP + 0.00309647 fe3 + RNA transcription + 0.00309647 Putrescine + 0.00309647 K+ + 0.010648 Diisoheptadecanoylphosphatidylethanolamine + 0.00309647 10-Formyltetrahydrofolate + 0.0472019 L-Tryptophan + 0.010648 Stearoylcardiolipin (B. subtilis) + 0.00309647 Co2+ + 0.0250106 core oligosaccharide lipid A + 0.00309647 Sulfate + 0.219088 L-Glutamine + 0.50987 Glycine + 0.0841036 CTP + 0.00309647 Riboflavin + 0.00309647 Zn2+ + 0.0250106 Bactoprenyl diphosphate + 0.0160207 dATP + 0.0160207 TTP + 0.00309647 5-Methyltetrahydrofolate + 0.184355 L-Proline + 0.00309647 GSH + 0.00309647 S-Adenosyl-L-methionine + 0.00309647 Calomide + 0.010648 Dianteisoheptadecanoylphosphatidylglycerol + 0.0761465 L-Cysteine + 0.00309647 Cl- => Biomass + 0.00309647 Dimethylbenzimidazole + 0.00309647 apo-ACP + 39.9969 Phosphate + 0.0250106 Peptidoglycan polymer (n-1 subunits) + 0.00309647 Cobinamide + 40 H+ + 40 ADP

Biomass reaction GramPositiveBiomass auto biomass: Protein biosynthesis + 0.261005 L-Glutamine + 0.00793966 K+ + 0.00793966 FAD + 0.216753 L-Serine + 0.307716 L-Valine + 0.00793966 S-Adenosyl-L-methionine + 0.00180606 Isoheptadecanoyllipoteichoic acid (n=24), linked, N-acetyl-D-glucosamine + 0.00180606 Anteisoheptadecanoyllipoteichoic acid (n=24), linked, N-acetyl-D-glucosamine + 0.00180606 Anteisoheptadecanoyllipoteichoic acid (n=24), linked, glucose substituted + 0.00180606 Isoheptadecanoyllipoteichoic acid (n=24), linked, unsubstituted + 41.257 H+ + 0.0819482 L-Histidine + 0.00180606 Bactoprenyl diphosphate + 0.193398 L-Arginine + 0.00793966 Cl- + 0.0261242 CTP + 0.00793966 Mn2+ + 0.00793966 NADP + 0.00793966 Putrescine + 0.00793966 10-Formyltetrahydrofolate + 0.148326 L-Asparagine + 0.00793966 Zn2+ + 0.270429 L-Isoleucine + 0.00793966 Cu2+ + 0.00858713 Isoheptadecanoylcardiolipin (B. subtilis) + 0.0424026 GTP + 0.00793966 NAD + 0.00180606 Isoheptadecanoyllipoteichoic acid (n=24), linked, D-alanine substituted + 0.161028 L-Proline + 0.00180606 Stearoyllipoteichoic acid (n=24), linked, N-acetyl-D-glucosamine + 0.00858713 Diisoheptadecanoylphosphatidylglycerol + 0.34746 L-Leucine + 0.00858713 Anteisoheptadecanoylcardiolipin (B. subtilis) + 0.00858713 Phosphatidylglycerol dioctadecanoyl + 0.0134367 dCTP + 0.00858713 phosphatidylethanolamine dioctadecanoyl + 0.00180606 tcam + 0.323695 L-Lysine + 0.0544956 L-Tryptophan + 0.00180606 Stearoyllipoteichoic acid (n=24), linked, glucose substituted + 0.00793966 GSH + 0.0134367 TTP + 0.00793966 5-Methyltetrahydrofolate + 0.056954 L-Cysteine + 0.00793966 Ubiquinone-8 + 0.00858713 Dianteisoheptadecanoylphosphatidylethanolamine + 0.00793966 Pyridoxal phosphate + 0.00793966 Ca2+ + 0.00858713 Stearoylcardiolipin (B. subtilis) + 0.267561 L-Alanine + 0.00180606 Stearoyllipoteichoic acid (n=24), linked, D-alanine substituted + 0.00180606 glycerol teichoic acid (n=45), linked, unsubstituted + 0.00180606 Anteisoheptadecanoyllipoteichoic acid (n=24), linked, unsubstituted + 0.00793966 CoA + 0.0282247 UTP + 0.00180606 Stearoyllipoteichoic acid (n=24), linked, unsubstituted + 41.2914 ATP + 0.00793966 Fe2+ + 0.00793966 Riboflavin + 0.00858713 Dianteisoheptadecanoylphosphatidylglycerol + 0.00793966 ACP + 0.0134367 dATP + 0.00180606 Isoheptadecanoyllipoteichoic acid (n=24), linked, glucose substituted + 0.186842 L-Threonine + 0.0134367 dGTP + 0.00180606 glycerol teichoic acid (n=45), linked, D-ala substituted + 0.00858713 Diisoheptadecanoylphosphatidylethanolamine + 0.00180606 glycerol teichoic acid (n=45), linked, glucose substituted + 0.00793966 Calomide + 0.00793966 fe3 + DNA replication + 0.00793966 Sulfate + 0.00793966 Co2+ + RNA transcription + 0.00180606 Anteisoheptadecanoyllipoteichoic acid (n=24), linked, D-alanine substituted + 0.00793966 Mg + 0.00180606 Peptidoglycan polymer (n subunits) + 0.00793966 Siroheme + 0.261005 L-Glutamate => Biomass + 0.00793966 Cobinamide + 41.2491 Phosphate + 41.257 ADP + 0.00722423 Peptidoglycan polymer (n-1 subunits) + 0.184893 PPi + 45.354 H2O + 0.00793966 apo-ACP + 0.00793966 Dimethylbenzimidazole